Citrate cycle (TCA cycle), Propanoate metabolism, Carbon fixation pathways in prokaryotes in an organism or community that the file does not name
Subsystem of Automatically generated from KEGG database (eljungqvist/eciGEL), a genome-scale metabolic model of an organism or community that the file does not name. It holds 4 reactions and 2 genes.

reaction | equation | compartment | EC | gene rule | PMID
Succinate:CoA ligase (ADP-forming) | ATP + CoA + Succinate + 0.0787562 prot_AKU27689.1 => ADP + Orthophosphate + Succinyl-CoA | cytosol | 6.2.1.5 | IB49_16275 | -
Succinate:CoA ligase (ADP-forming) (reversible) | ADP + Orthophosphate + Succinyl-CoA + 0.0931825 prot_AKU27689.1 => ATP + CoA + Succinate | cytosol | 6.2.1.5 | IB49_16275 | -
Succinate:CoA ligase (ADP-forming) | ATP + CoA + Succinate + 0.0136661 prot_AKU27688.1 => ADP + Orthophosphate + Succinyl-CoA | cytosol | 6.2.1.5 | IB49_16270 | -
Succinate:CoA ligase (ADP-forming) (reversible) | ADP + Orthophosphate + Succinyl-CoA + 0.619082 prot_AKU27688.1 => ATP + CoA + Succinate | cytosol | 6.2.1.5 | IB49_16270 | -